One subsystem of SRR9206279.asm1 (Gibbons-Lab/2021_microbiome_course_data), a genome-scale metabolic model of an organism or community that the file does not name: 77 reactions and 4 genes.
The model file names no subsystems; reactions are grouped by the subsystem or pathway that their identifiers have in BiGG, VMH, KEGG or MetaCyc, so a group may be only a fragment of its pathway.

- 2',3'-Cyclic AMP [extracellular space] <-> 2',3'-Cyclic AMP [periplasm]. 23cAMP transport via diffusion (extracellular to periplasm), no gene assigned.
- 2',3'-Cyclic CMP [extracellular space] <-> 2',3'-Cyclic CMP [periplasm]. 23cCMP transport via diffusion (extracellular to periplasm), no gene assigned.
- 2',3'-Cyclic GMP [extracellular space] <-> 2',3'-Cyclic GMP [periplasm]. 23cGMP transport via diffusion (extracellular to periplasm), no gene assigned.
- 2',3'-Cyclic UMP [extracellular space] <-> 2',3'-Cyclic UMP [periplasm]. 23cUMP transport via diffusion (extracellular to periplasm), no gene assigned.
- N-Acetyl-D-glucosamine [extracellular space] <-> N-Acetyl-D-glucosamine [periplasm]. N-Acetyl-D-glucosamine transport via diffusion (extracellular to periplasm), no gene assigned.
- Adenine [extracellular space] <-> Adenine [periplasm]. Adenine transport via diffusion (extracellular to periplasm), no gene assigned.
- 2-Aminoethylphosphonate [extracellular space] <-> 2-Aminoethylphosphonate [periplasm]. AEP transport via diffusion extracellular to periplasm, no gene assigned.
- L-Alanine [extracellular space] <-> L-Alanine [periplasm]. L-alanine transport via diffusion (extracellular to periplasm), no gene assigned.
- L-Arabinose [extracellular space] <-> L-Arabinose [periplasm]. L-arabinose transport via diffusion (extracellular to periplasm), no gene assigned.
- L-Asparagine [extracellular space] <-> L-Asparagine [periplasm]. L-asparagine transport via diffusion (extracellular to periplasm), no gene assigned.
- Cadmium [extracellular space] <-> Cadmium [periplasm]. Cadmium (Cd+2) transport via diffusion (extracellular to periplasm), no gene assigned.
- Choline [extracellular space] <-> Choline [periplasm]. Choline transport via diffusion (extracellular to periplasm), no gene assigned.
- Cellobiose [extracellular space] <-> Cellobiose [periplasm]. Cellobiose transport transport via diffusion extracellular to periplasm, no gene assigned.
- Chloride [extracellular space] <-> Chloride [periplasm]. Chloride (Cl-1) transport via diffusion (extracellular to periplasm), no gene assigned.
- Chloramphenicol [extracellular space] <-> Chloramphenicol [periplasm]. Chloramphenicol transport via diffusion (extracellular to periplasm), no gene assigned.
- CO2 [extracellular space] <-> CO2 [periplasm]. CO2 transport via diffusion (extracellular to periplasm), spontaneous (no gene).
- D-Alanine [extracellular space] <-> D-Alanine [periplasm]. D-Alanine transport via diffusion (extracellular to periplasm), no gene assigned.
- DAMP [extracellular space] <-> DAMP [periplasm]. DAMP transport via diffusion (extracellular to periplasm), no gene assigned.
- Decanoate (n-C10:0) [extracellular space] <-> Decanoate (n-C10:0) [periplasm]. Decanoate transport via diffusion (extracellular to periplasm), no gene assigned.
- DCMP [extracellular space] <-> DCMP [periplasm]. DCMP transport via diffusion (extracellular to periplasm), no gene assigned.
- DGMP [extracellular space] <-> DGMP [periplasm]. DGMP transport via diffusion (extracellular to periplasm), no gene assigned.
- DIMP C10H12N4O7P [extracellular space] <-> DIMP C10H12N4O7P [periplasm]. DIMP transport via diffusion (extracellular to periplasm), no gene assigned.
- Doxorubicin [extracellular space] <-> Doxorubicin [periplasm]. Doxorubicin transport via diffusion (extracellular to periplasm), no gene assigned.
- Deoxyribose [extracellular space] <-> Deoxyribose [periplasm]. Deoxyribose transport via diffusion extracellular to periplasm, no gene assigned.
- DTMP [extracellular space] <-> DTMP [periplasm]. DTMP transport via diffusion (extracellular to periplasm), no gene assigned.
- DUMP [extracellular space] <-> DUMP [periplasm]. DUMP transport via diffusion (extracellular to periplasm), no gene assigned.
- D-Lactate [extracellular space] <-> D-Lactate [periplasm]. D-lactate transport via diffusion (extracellular to periplasm), no gene assigned.
- Fe2+ [extracellular space] <-> Fe2+ [periplasm]. Iron (II) transport via diffusion (extracellular to periplasm), encoded by k141_32_104.
- D-Fructose [extracellular space] <-> D-Fructose [periplasm]. D-fructose transport via diffusion (extracellular to periplasm), no gene assigned.
- L-Fucose [extracellular space] <-> L-Fucose [periplasm]. L-fucose transport via diffusion (extracellular to periplasm), no gene assigned.
- Fusidic acid [extracellular space] <-> Fusidic acid [periplasm]. Fusidic acid transport via diffusion (extracellular to periplasm), no gene assigned.
- Beta D-Galactose [extracellular space] <-> Beta D-Galactose [periplasm]. Beta D-galactose transport via diffusion (extracellular to periplasm), no gene assigned.
- D-Glucuronate [extracellular space] <-> D-Glucuronate [periplasm]. D-glucuronat transport via diffusion (extracellular to periplasm), no gene assigned.
- L-Glutamine [extracellular space] <-> L-Glutamine [periplasm]. L-glutamine transport via diffusion (extracellular to periplasm), no gene assigned.
- Glycine betaine [extracellular space] <-> Glycine betaine [periplasm]. Glycine betaine transport via diffusion (extracellular to periplasm), no gene assigned.
- Glycerol 2-phosphate [extracellular space] <-> Glycerol 2-phosphate [periplasm]. Glycerol-2-phosphate transport via diffusion (extracellular to periplasm), no gene assigned.
- Glycolate [extracellular space] <-> Glycolate [periplasm]. Glycolate transport via diffusion (extracellular to periplasm), no gene assigned.
- Glycine [extracellular space] <-> Glycine [periplasm]. Glycine transport via diffusion (extracellular to periplasm), no gene assigned.
- Hydrogen peroxide [extracellular space] <-> Hydrogen peroxide [periplasm]. Hydrogen peroxide transport via diffusion (external), spontaneous (no gene).
- H2O [extracellular space] <-> H2O [periplasm]. H2O transport via diffusion (extracellular to periplasm), encoded by k141_43_99 (can also be spontaneous).
- Hexanoate (n-C6:0) [extracellular space] <-> Hexanoate (n-C6:0) [periplasm]. Hexanoate transport via diffusion (extracellular to periplasm), no gene assigned.
- L-Isoleucine [extracellular space] <-> L-Isoleucine [periplasm]. L-isoleucine transport via diffusion (extracellular to periplasm), no gene assigned.
- IMP [extracellular space] <-> IMP [periplasm]. IMP transport via diffusion (extracellular to periplasm), no gene assigned.
- Indole [extracellular space] <-> Indole [periplasm]. Indole transport via diffusion (extracellular to periplasm), no gene assigned.
- L-alanine-L-glutamate [extracellular space] <-> L-alanine-L-glutamate [periplasm]. L-alanyl-L-glutamate transport via diffusion (extracellular to periplasm), no gene assigned.
- Lactose [extracellular space] <-> Lactose [periplasm]. Lactose transport via diffusion (extracellular to periplasm), no gene assigned.
- L-Leucine [extracellular space] <-> L-Leucine [periplasm]. L-leucine transport via diffusion (extracellular to periplasm), no gene assigned.
- L-Lactate [extracellular space] <-> L-Lactate [periplasm]. L-lactate transport via diffusion (extracellular to periplasm), no gene assigned.
- 2(alpha-D-Mannosyl)-D-glycerate [extracellular space] <-> 2(alpha-D-Mannosyl)-D-glycerate [periplasm]. 2-O-alpha-mannosyl-D-glycerate transport via diffusion (extracellular to periplasm), no gene assigned.
- Methanol [extracellular space] <-> Methanol [periplasm]. Methanol transport via diffusion (extracellular to periplasm), spontaneous (no gene).
- L-Methionine [extracellular space] <-> L-Methionine [periplasm]. L-methionine transport via diffusion (extracellular to periplasm), no gene assigned.
- Magnesium [extracellular space] <-> Magnesium [periplasm]. Magnesium (Mg+2) transport via diffusion (extracellular to periplasm), encoded by k141_32_192.
- Ammonium [extracellular space] <-> Ammonium [periplasm]. Ammonia transport via diffusion (extracellular to periplasm), spontaneous (no gene).
- Nitrite [extracellular space] <-> Nitrite [periplasm]. Nitrite transport via diffusion (extracellular to periplasm), no gene assigned.
- Nitrate [extracellular space] <-> Nitrate [periplasm]. Nitrate transport via diffusion (extracellular to periplasm), no gene assigned.
- O2 [extracellular space] <-> O2 [periplasm]. Oxygen transport via diffusion (extracellular to periplasm), spontaneous (no gene).
- Octanoate (n-C8:0) [extracellular space] <-> Octanoate (n-C8:0) [periplasm]. Octanoate transport via diffusion (extracellular to periplasm), no gene assigned.
- Ornithine [extracellular space] <-> Ornithine [periplasm]. Ornithine transport via diffusion (extracellular to periplasm), no gene assigned.
- Phenylacetaldehyde [extracellular space] <-> Phenylacetaldehyde [periplasm]. Phenethylacetaldehyde transport via diffusion (extracellular to periplasm), no gene assigned.
- Phenethylamine [extracellular space] <-> Phenethylamine [periplasm]. Phenethylamine transport via diffusion (extracellular to periplasm), no gene assigned.
- Phosphonate [extracellular space] <-> Phosphonate [periplasm]. Phosphonate transport via diffusion (extracellular to periplasm), no gene assigned.
- L-Prolinylglycine [extracellular space] <-> L-Prolinylglycine [periplasm]. L-Prolinylglycine transport via diffusion (extracellular to periplasm), no gene assigned.
- L-Proline [extracellular space] <-> L-Proline [periplasm]. L-proline transport via diffusion (extracellular to periplasm), no gene assigned.
- O-Phospho-L-serine [extracellular space] <-> O-Phospho-L-serine [periplasm]. Phospho-L-serine transport via diffusion (extracellular to periplasm), no gene assigned.
- Putrescine [extracellular space] <-> Putrescine [periplasm]. Putrescine transport via diffusion (extracellular to periplasm), no gene assigned.
- Alpha-D-Ribose 5-phosphate [extracellular space] <-> Alpha-D-Ribose 5-phosphate [periplasm]. Ribose 5-phosphate transport via diffusion (extracellular to periplasm), no gene assigned.
- Raffinose [extracellular space] <-> Raffinose [periplasm]. Raffinose transport transport via diffusion extracellular to periplasm, no gene assigned.
- Selenate [extracellular space] <-> Selenate [periplasm]. Selenate transport via diffusion (extracellular to periplasm), no gene assigned.
- Sulfate [extracellular space] <-> Sulfate [periplasm]. Sulfate transport via diffusion (extracellular to periplasm), encoded by k141_8_71.
- L-Threonine O-3-phosphate [extracellular space] <-> L-Threonine O-3-phosphate [periplasm]. Phospho-L-threonine transport via diffusion (extracellular to periplasm), no gene assigned.
- Trehalose [extracellular space] <-> Trehalose [periplasm]. Trehalose transport via diffusion (extracellular to periplasm), no gene assigned.
- Tetracycline [extracellular space] <-> Tetracycline [periplasm]. Tetracycline transport via diffusion (extracellular to periplasm), no gene assigned.
- UDPglucose [extracellular space] <-> UDPglucose [periplasm]. UDPglucose transport via diffusion (extracellular to periplasm), no gene assigned.
- Urate [extracellular space] <-> Urate [periplasm]. Uric acid transport, no gene assigned.
- L-Valine [extracellular space] <-> L-Valine [periplasm]. L-valine transport via diffusion (extracellular to periplasm), no gene assigned.
- Xanthosine 5'-phosphate [extracellular space] <-> Xanthosine 5'-phosphate [periplasm]. XMP transport via diffusion (extracellular to periplasm), no gene assigned.
- D-Xylose [extracellular space] <-> D-Xylose [periplasm]. D-xylose transport via diffusion (extracellular to periplasm), no gene assigned.

Subsystem: Transport, Outer Membrane Porin